Ubiquinone and other terpenoid-quinone biosynthesis in Helicobacter pylori 26695-1
Subsystem of 1391726.3 (emmamglass/PATHGENN), a genome-scale metabolic model of Helicobacter pylori 26695-1. It holds 18 reactions and 13 genes.
The model file names no subsystems; reactions are grouped by the subsystem or pathway that their identifiers have in BiGG, VMH, KEGG or MetaCyc, so a group may be only a fragment of its pathway.
The model names genes by KEGG entries, such as ccha:ELD05_13145. These are probably homologs, not this organism's own genes.

1. R08774, EC 2.1.1.201
   2-Polyprenyl-6-methoxy-1,4-benzoquinone + S-Adenosyl-L-methionine <=> 2-Polyprenyl-3-methyl-6-methoxy-1,4-benzoquinone + S-Adenosyl-homocysteine + H+  (cytosol)
   Genes: ccha:ELD05_13145 or hpy:HP1483

2. S-Adenosyl-L-Methione:Demethylmenaquinone Methyltransferase, EC 2.1.1.163
   2dmmq7 + S-Adenosyl-L-methionine <=> mql7 + S-Adenosyl-homocysteine + H+  (cytosol)
   Genes: ccha:ELD05_13145 or hpy:HP1483

3. S-adenosyl-L-methione:demethylmenaquinol methyltransferase, EC 2.1.1.163
   Demethylmenaquinol + S-Adenosyl-L-methionine <=> Menaquinol + S-Adenosyl-homocysteine + H+  (cytosol)
   Genes: ccha:ELD05_13145 or hpy:HP1483

4. R05614, EC 2.1.1.64
   2-Octaprenyl-3-methyl-5-hydroxy-6-methoxy-1,4-benzoquinone + S-Adenosyl-L-methionine <=> Ubiquinone-8 + S-Adenosyl-homocysteine + 3 H+  (cytosol)
   Genes: tig:THII_0670

5. S-Adenosyl-L-Methionine:3-(All-Trans-Octaprenyl)Benzene-1,2-Diol 2-O-Methyltransferase, EC 2.1.1.222
   2-Octaprenyl-6-hydroxyphenol + S-Adenosyl-L-methionine <=> 2-Octaprenyl-6-methoxyphenol + S-Adenosyl-homocysteine + H+  (cytosol)
   Genes: tig:THII_0670

6. S-Adenosyl-L-Methionine:3-Polyprenylcatechol 1-O-Methyltransferase;, EC 2.1.1.-, 2.1.1.222
   3-Polyprenylcatechol + S-Adenosyl-L-methionine <=> 2-Polyprenyl-6-methoxyphenol + S-Adenosyl-homocysteine + H+  (cytosol)
   Genes: tig:THII_0670

7. R08781, EC 2.1.1.114, 2.1.1.64
   2-Polyprenyl-3-methyl-5-hydroxy-6-methoxy-1,4-benzoquinone + S-Adenosyl-L-methionine <=> S-Adenosyl-homocysteine + Q  (cytosol)
   Genes: tig:THII_0670

8. Nadh:Menaquinone Oxidoreductase, EC 1.6.5.2
   NADH + H+ + mql7 <=> NAD + Menaquinol  (cytosol)
   Genes: nfl:COO91_09406

9. rxn03397_c, EC 2.1.1.201
   2-Octaprenyl-6-methoxy-1,4-benzoquinone + S-Adenosyl-L-methionine => 2-Octaprenyl-3-methyl-6-methoxy-1,4-benzoquinone + S-Adenosyl-homocysteine + H+  (cytosol)
   Genes: ccha:ELD05_13145 or hpy:HP1483

10. rxn04674, EC 2.1.1.163
   Demethylphylloquinone + S-Adenosyl-L-methionine => Vitamin K1 + S-Adenosyl-homocysteine + H+  (cytosol)
   Genes: ccha:ELD05_13145 or hpy:HP1483

11. 4-hydroxy-3-polyprenylbenzoate carboxy-lyase, EC 4.1.1.-
   2-Polyprenylphenol + CO2 <=> 4-Hydroxy-3-polyprenylbenzoate + H+  (cytosol)
   Genes: hpy:HP1476 or hpy:HP0396

12. Polyisopentenylpyrolinate:4-hydroxybenzoate nonaprenyltransferase, EC 2.5.1.-, 2.5.1.39
   Polyprenyl diphosphate + 4-Hydroxybenzoate <=> PPi + H+ + 4-Hydroxy-3-polyprenylbenzoate  (cytosol)
   Genes: hpy:HP1360

13. Tyrosine Transaminase, EC 2.6.1.1, 2.6.1.5, 2.6.1.57
   L-Tyrosine + 2-Oxoglutarate <=> p-hydroxyphenylpyruvate + L-Glutamate  (cytosol)
   Genes: mdv:C5Q96_00430 or hpy:HP0672

14. 4-Hydroxybenzoyl-CoA hydrolase, EC 3.1.2.23
   4-Hydroxybenzoyl-CoA + H2O => CoA + H+ + 4-Hydroxybenzoate  (cytosol)
   Genes: ebh:BSEPE_1076

15. All-Trans-Octaprenyl-Diphosphate:4-Hydroxybenzoate 3-Octaprenyltransferase, EC 2.5.1.-, 2.5.1.39
   Farnesylfarnesylgeraniol + 4-Hydroxybenzoate => 3-Octaprenyl-4-hydroxybenzoate + PPi + H+  (cytosol)
   Genes: hpy:HP1360

16. R08588, EC 1.21.-.-
   Dehypoxanthine futalosine => Cyclic de-hypoxanthine futalosine + 2 H+  (cytosol)
   Genes: heo:C694_03390 or saf:SULAZ_1656

17. RXN-2562, EC 2.1.1.95
   delta-Tocopherol + S-Adenosyl-L-methionine => beta-Tocopherol + S-Adenosyl-homocysteine + H+  (cytosol)
   Genes: moc:BB934_00915

18. S-adenosyl-L-methionine:gamma-tocopherol 5-O-methyltransferase, EC 2.1.1.95
   gamma-Tocopherol + S-Adenosyl-L-methionine => Vitamin E + S-Adenosyl-homocysteine + H+  (cytosol)
   Genes: moc:BB934_00915